Glyoxylate and dicarboxylate metabolism in an organism or community that the file does not name
Subsystem of SRR9206339.asm1 (Gibbons-Lab/2021_microbiome_course_data), a genome-scale metabolic model of an organism or community that the file does not name. It holds 4 reactions and 4 genes.
The model file names no subsystems; reactions are grouped by the subsystem or pathway that their identifiers have in BiGG, VMH, KEGG or MetaCyc, so a group may be only a fragment of its pathway.

- 4 Hydroxy 2 oxoglutarate <=> Glyoxylate + Pyruvate in the cytosol. 2-dehydro-3-deoxy-phosphogluconate aldolase (EC 4.1.3.16, 4.1.3.42), encoded by k141_34_101 and k141_34_39.
- Glyoxylate + H2O + NAD+ => 2 H+ + NADH + Oxalate in the cytosol. Glyoxylate oxidase, encoded by k141_30_60.
- Glycolate + O2 => Glyoxylate + Hydrogen peroxide in the cytosol. Glycolate oxidase (EC 1.1.3.15), no gene assigned.
- (R)-3-Hydroxybutyryl-CoA <=> Crotonoyl-CoA + H2O in the cytosol. (3R)-3-Hydroxybutanoyl-CoA hydro-lyase (EC 4.2.1.55), encoded by k141_27_32.

Genes: k141_34_101, k141_34_39, k141_30_60, k141_27_32